Membrane Lipid Metabolism in Limosilactobacillus reuteri
Subsystem of Lreu_draft_1 (Lactobacillus_reuteri_MM41A_GEM), a genome-scale metabolic model of Limosilactobacillus reuteri. It holds 3 reactions and 8 genes.
The model file names no subsystems; reactions are grouped by the subsystem or pathway that their identifiers have in BiGG, VMH, KEGG or MetaCyc, so a group may be only a fragment of its pathway.

1. Acetyl-CoA C-acetyltransferase, EC 2.3.1.9
   2 Acetyl-CoA <-> Acetoacetyl-CoA + CoA  (cytosol)
   Genes: MBLCLPDI_00057
   Rhea 21036, 21037; KEGG R00238; MetaNetX MNXR95194

2. Acetyl-CoA carboxylase, EC 6.4.1.2
   Acetyl-CoA + ATP + Bicarbonate -> ADP + H+ + Malonyl CoA + Phosphate  (cytosol)
   Genes: MBLCLPDI_01079 and LLMG_RS08940_missing and MBLCLPDI_01078 and MBLCLPDI_01080 and (MBLCLPDI_00822 or LLMG_RS10805_missing)
   Rhea 11308, 11309; KEGG R00742; MetaNetX MNXR95219

3. Acetyl-CoA ACP transacylase, EC 2.3.1.-, 2.3.1.179, 2.3.1.180, 2.3.1.38, 2.3.1.41, 2.3.1.85, 2.3.1.86
   Acyl carrier protein + Acetyl-CoA <-> Acetyl-ACP + CoA  (cytosol)
   Genes: MBLCLPDI_01087
   KEGG R01624; MetaNetX MNXR95376